2702.424 (emmamglass/bacterialvaginosis_interactions): Glyoxylate and dicarboxylate metabolism
Organism: Gardnerella vaginalis
3 reactions and 3 genes.
The model file names no subsystems; reactions are grouped by the subsystem or pathway that their identifiers have in BiGG, VMH, KEGG or MetaCyc, so a group may be only a fragment of its pathway.
Gene identifiers with a prefix, such as cgy:CGLY_10085, appear to be sequence matches in KEGG and can belong to other species.

1. Phosphoglycolate Phosphatase, Glyoxysomal, EC 3.1.3.18
   2-Phosphoglycolate + H2O → Glycolate + Phosphate  (cytosol)
   Genes: cgy:CGLY_10085 or gva:HMPREF0424_0795

2. Formyltetrahydrofolate Hydrolase, EC 3.5.1.10
   H2O + 10-Formyltetrahydrofolate ⇌ Formate + H+ + Tetrahydrofolate  (cytosol)
   Genes: hje:HacjB3_04890

3. 3-Oxalomalate Glyoxylate-Lyase (Oxaloacetate-Forming), EC 4.1.3.13
   3-Oxalomalate ⇌ Glyoxalate + Oxaloacetate  (cytosol)